A KEGG organism pathway
Organism: Mycolicibacterium sp. ELW1
The steps and any description are KEGG's general ones. This genome's genes are matched to them by orthology.
Only part of this genome's gene assignments is listed here.

## Reactions
  4-Hydroxy-2-oxopentanoate => Pyruvate + Acetaldehyde. Acetaldehyde + Pyruvate <=> 4-Hydroxy-2-oxopentanoate (R00750, EC 4.1.3.39). Catalysed by 4-hydroxy 2-oxovalerate aldolase: dmpG (ACRDU6_29275).

Name of this pathway: Xylene degradation - Mycolicibacterium sp. ELW1
KEGG pathway myce00622
Class: Metabolism > Xenobiotics biodegradation and metabolism
